One subsystem of pfal_T (Chenmengpin/computational-biology), a genome-scale metabolic model of Plasmodium falciparum 3D7: 4 reactions and 4 genes.

reaction | equation | compartment | EC | gene rule | PMID
inorganic diphosphatase | H2O + Diphosphate → H+ + 2 Phosphate | cytosol | 3.6.1.25 | PPase [PF3D7_0316300] or VP2 [PF3D7_1235200] or VP1 [PF3D7_1456800] | -
inorganic triphosphatase | H2O + Inorganictriphosphate → H+ + Phosphate + Diphosphate | cytosol | - | PF3D7_1402000 | -
inorganic diphosphatase | H2O + Diphosphate → H+ + 2 Phosphate | apicoplast | - | PPase [PF3D7_0316300] or VP2 [PF3D7_1235200] or VP1 [PF3D7_1456800] | -
inorganic diphosphatase | H2O + Diphosphate → H+ + 2 Phosphate | mitochondria | 3.6.1.1 | PPase [PF3D7_0316300] or VP2 [PF3D7_1235200] or VP1 [PF3D7_1456800] | -

Genes: PPase, VP2, VP1, PF3D7_1402000

Subsystem: Inorganic Ion Transport and Metabolism